De Novo Triacylglycerol Biosynthesis TG(8:0/a-21:0/i-15:0) (SMP0110267, PW111310)

Organism: Bos taurus
Category: Metabolic

Reactions and transport
1. NADH + Dihydroxyacetone phosphate + Hydrogen Ion => NAD + Glycerol 3-phosphate; catalyst: Glycerol-3-phosphate dehydrogenase [NAD(+)], cytoplasmic (GPD1)
2. Octanoyl-CoA + Glycerol 3-phosphate => Coenzyme A + LPA(8:0/0:0); catalyst: Dihydroxyacetone phosphate acyltransferase (GNPAT)
3. Transport: LPA(8:0/0:0) [Mitochondrial Outer Membrane] => LPA(8:0/0:0) [Endoplasmic Reticulum Membrane]
4. LPA(8:0/0:0) + Anteisoheneicosanoyl-CoA => Coenzyme A + PA(8:0/a-21:0); catalyst: 1-acyl-sn-glycerol-3-phosphate acyltransferase alpha (AGPAT1)
5. Water + PA(8:0/a-21:0) => DG(8:0/a-21:0/0:0) + Phosphate; catalyst: Lipin 1 (LPIN1)
6. DG(8:0/a-21:0/0:0) + Isopentadecanoyl-CoA => Coenzyme A + TG(8:0/a-21:0/i-15:0); catalyst: Diacylglycerol O-acyltransferase 1 (DGAT1)

Linked pathways
Glycolysis via Dihydroxyacetone phosphate

Proteins
Glycerol-3-phosphate dehydrogenase [NAD(+)], cytoplasmic (GPD1, Q5EA88); Dihydroxyacetone phosphate acyltransferase (GNPAT, A4IF87); Lipin 1 (LPIN1, E1BPE8); Diacylglycerol O-acyltransferase 1 (DGAT1, Q8MK44); 1-acyl-sn-glycerol-3-phosphate acyltransferase alpha (AGPAT1, Q95JH2)

Metabolites
Anteisoheneicosanoyl-CoA; Coenzyme A; DG(8:0/a-21:0/0:0); Dihydroxyacetone phosphate; Glycerol 3-phosphate; Hydrogen Ion; Isopentadecanoyl-CoA; LPA(8:0/0:0); NAD; NADH; Octanoyl-CoA; PA(8:0/a-21:0); Phosphate; TG(8:0/a-21:0/i-15:0); Water

Summary
A triglyceride (TG, triacylglycerol, TAG, or triacylglyceride) is an ester derived from glycerol and three fatty acids. Triglycerides are the main constituents of body fat in humans and other animals, as well as vegetable fat. They are also present in the blood to enable the bidirectional transference of adipose fat and blood glucose from the liver, and are a major component of human skin oils (Wikipedia). De novo biosynthesis of triglycerides is also known as the phosphatidic acid pathway, and it is mainly associated with the liver and adipose tissue. All membrane-localized enzymes are coloured dark green in the image. First, dihydroxyacetone phosphate (or glycerone phosphate) from glycolysis is used by the cytosolic enzyme glycerol-3-phosphate dehydrogenase [NAD(+)] to synthesize sn-glycerol 3-phosphate. Second, the mitochondrial outer membrane enzyme glycerol-3-phosphate acyltransferase esterifies an acyl-group to the sn-1 position of sn-glycerol 3-phosphate to form 1-acyl-sn-glycerol 3-phosphate (lysophosphatidic acid or LPA). The next three steps are localized to the endoplasmic reticulum membrane. The enzyme 1-acyl-sn-glycerol-3-phosphate acyltransferase converts LPA into phosphatidic acid (1,2-diacyl-sn-glycerol 3-phosphate) by esterifying an acyl-group to the sn-2 position of the glycerol backbone. Next, magnesium-dependent phosphatidate phosphatase catalyzes the conversion of phosphatidic acid into diacylglycerol. Last, the enzyme diacylglycerol O-acyltransferase synthesizes triacylglycerol from diacylglycerol and a fatty acyl-CoA.